HepG2_ecModel_batch (SysBioChalmers/EnzymeConstrained_humanModels): Carnitine shuttle (peroxisomal)
Organism: an organism or community that the file does not name
6 reactions and 2 genes.
The model file names no subsystems; reactions are grouped by the subsystem or pathway that their identifiers have in BiGG, VMH, KEGG or MetaCyc, so a group may be only a fragment of its pathway.

reaction | equation | compartment | EC | gene rule | PMID
HMR_3027 | L-carnitine [cytosol] + malonyl-carnitin [peroxisome] => L-carnitine [peroxisome] + malonyl-carnitin [cytosol] | several | - | - | -
(reversible) | L-carnitine [peroxisome] + malonyl-carnitin [cytosol] => L-carnitine [cytosol] + malonyl-carnitin [peroxisome] | several | - | - | -
HMR_3033 | L-carnitine [cytosol] + L-octanoylcarnitine [peroxisome] => L-carnitine [peroxisome] + L-octanoylcarnitine [cytosol] | several | - | SLC25A20 or SLC25A29 | -
(reversible) | L-carnitine [peroxisome] + L-octanoylcarnitine [cytosol] => L-carnitine [cytosol] + L-octanoylcarnitine [peroxisome] | several | - | SLC25A20 or SLC25A29 | -
HMR_3035 | L-carnitine [cytosol] + O-propanoylcarnitine [peroxisome] => L-carnitine [peroxisome] + O-propanoylcarnitine [cytosol] | several | - | SLC25A20 or SLC25A29 | -
(reversible) | L-carnitine [peroxisome] + O-propanoylcarnitine [cytosol] => L-carnitine [cytosol] + O-propanoylcarnitine [peroxisome] | several | - | SLC25A20 or SLC25A29 | -